One subsystem of Lactobacillus helveticus strain M92 (Tjmoutinho/Lactobacillus), a genome-scale metabolic model of Lactobacillus helveticus: 11 reactions and 13 genes.
The model file names no subsystems; reactions are grouped by the subsystem or pathway that their identifiers have in BiGG, VMH, KEGG or MetaCyc, so a group may be only a fragment of its pathway.

1. acetyl-CoA:L-serine O-acetyltransferase, EC 2.3.1.30
   Acetyl-CoA + L-Serine => CoA + O-Acetyl-L-serine  (cytosol)
   Genes: 1587_._159_._peg_._406

2. O3-acetyl-L-serine:hydrogen-sulfide 2-amino-2-carboxyethyltransferase, EC 2.5.1.47, 2.5.1.65
   H2S + O-Acetyl-L-serine => Acetate + L-Cysteine  (cytosol)
   Genes: 1587_._159_._peg_._1692

3. L-Cysteine hydrogen-sulfide-lyase (deaminating; pyruvate-forming), EC 4.1.99.1, 4.4.1.1, 4.4.1.28
   H2O + L-Cysteine => NH3 + Pyruvate + H+ + H2S  (cytosol)
   Genes: 1587_._159_._peg_._407

4. Methylthioadenosine methylthioribohydrolase, EC 3.2.2.16, 3.2.2.9
   H2O + 5-Methylthioadenosine <=> Adenine + 5-Methylthio-D-ribose  (cytosol)
   Genes: 1587_._159_._peg_._623 and 1587_._159_._peg_._623

5. S-Adenosyl-L-homocysteine homocysteinylribohydrolase, EC 3.2.2.9
   H2O + S-Adenosyl-homocysteine <=> Adenine + S-Ribosylhomocysteine  (cytosol)
   Genes: 1587_._159_._peg_._623 and 1587_._159_._peg_._623

6. 5-Methyltetrahydropteroyltri-L-glutamate:L-homocysteine S-methyltransferase, EC 2.1.1.14
   Homocysteine + 5-Methyltetrahydropteroyltri-L-glutamate <=> L-Methionine + Tetrahydropteroyltri-L-glutamate  (cytosol)
   Genes: 1587_._159_._peg_._268

7. ATP:L-methionine S-adenosyltransferase, EC 2.5.1.6
   H2O + ATP + L-Methionine => Phosphate + PPi + S-Adenosyl-L-methionine + H+  (cytosol)
   Genes: 1587_._159_._peg_._790

8. S-Adenosyl-L-methionine:L-homocysteine S-methyltransferase, EC 2.1.1.10
   S-Adenosyl-L-methionine + Homocysteine => S-Adenosyl-homocysteine + L-Methionine + H+  (cytosol)
   Genes: 1587_._159_._peg_._1359 or 1587_._159_._peg_._1361

9. 2-keto-4-methylthiobutyrate transamination, EC 2.6.1.5, 2.6.1.57
   L-Glutamate + 4-methylthio 2-oxobutyrate <=> 2-Oxoglutarate + L-Methionine  (cytosol)
   Genes: 1587_._159_._peg_._2085

10. 3-Mercaptolactate:NAD+ oxidoreductase, EC 1.1.1.27
   NAD + 3-Mercaptolactate <=> NADH + H+ + Mercaptopyruvate  (cytosol)
   Genes: 1587_._159_._peg_._1278 or 1587_._159_._peg_._399 or 1587_._159_._peg_._917

11. Succinyl-CoA:L-homoserine O-succinyltransferase, EC 2.3.1.46
   Succinyl-CoA + L-Homoserine => CoA + O-Succinyl-L-homoserine  (cytosol)
   Genes: 1587_._159_._peg_._1691

Subsystem: Cysteine and methionine metabolism